Styrene degradation - Acinetobacter sp. ASP199
KEGG pathway acaq00643
Organism: Acinetobacter sp. ASP199 (Prokaryotes > Bacteria > other Gammaproteobacteria > Acinetobacter)
Projected from a reference pathway through KEGG orthologs, so not all of it need apply to this organism.
Only part of this genome's gene assignments is listed here.
Class: Metabolism > Xenobiotics biodegradation and metabolism

Reactions
* 4-Maleylacetoacetate <=> 4-Fumarylacetoacetate (R03181, EC 5.2.1.2). Catalysed by maleylacetoacetate isomerase: maiA (IHE35_03440).
